Path2Models BMID000000140492: Reactions with no subsystem
Organism: Prochlorococcus marinus (strain MIT 9313)
18 reactions and 26 genes.

1. succinate:acceptor oxidoreductase, EC 1.3.99.1
   AH2 + fumarate(2-) ⇌ succinate(2-) + an oxidized electron acceptor  (intracellular)
   Genes: PMT0131 or PMT0132 or PMT0133

2. R02508, EC 2.5.1.48
   H(+) + succinate(2-) + cystathionine ⇌ L-cysteine zwitterion + O-succinyl-L-homoserinate(1-)  (intracellular)
   Genes: PMT0225 or PMT0226

3. O3-acetyl-L-serine:thiosulfate 2-amino-2-carboxyethyltransferase (reducing, L-cysteine-forming), EC 2.5.1.47, 2.5.1.49, 4.2.99.8
   H(+) + thioredoxin + trioxidosulfanidosulfate(1-) + O-acetyl-L-serine zwitterion ⇌ thioredoxin disulfide + acetate + L-cysteine zwitterion + HSO(3)(-)  (intracellular)
   Genes: PMT0224 or PMT1978 or PMT0875

4. citrate oxaloacetate-lyase (forming acetate from the pro-S carboxymethyl group of citrate), EC 4.1.3.6
   citrate ⇌ acetate + oxaloacetate  (intracellular)
   Genes: PMT2021

5. 2-Acetolactate pyruvate-lyase (carboxylating), EC 2.2.1.6
   pyruvate + 2-Hydroxyethyl-ThPP ⇌ H(+) + 2-acetyllactate + Thiamine diphosphate  (intracellular)
   Genes: PMT1176 or PMT1239

6. citrate hydroxymutase, EC 4.2.1.3
   isocitrate(3-) ⇌ citrate  (intracellular)
   Genes: PMT2249

7. 2-oxoglutarate:[dihydrolipoyllysine-residue succinyltransferase]-lipoyllysine 2-oxidoreductase (decarboxylating, acceptor-succinylating), EC 1.2.4.2
   2 H(+) + 2-oxoglutarate + Enzyme N6-(lipoyl)lysine ⇌ CO(2) + [Dihydrolipoyllysine-residue succinyltransferase] S-succinyldihydrolipoyllysine  (intracellular)
   Genes: PMT0335

8. pyruvate:NAD+ 2-oxidoreductase (CoA-acetylating), EC 1.2.1.-, 1.2.1.51, 1.2.4.1, 1.8.1.4, 2.3.1.12
   CoA + pyruvate + NAD(+) ⇌ NADH(2-) + CO(2) + acetyl-CoA(4-)  (intracellular)
   Genes: PMT0220 or PMT0335 or PMT0347 or PMT0618

9. Acetyl-CoA:carbon-dioxide ligase (ADP-forming), EC 6.4.1.2
   acetyl-CoA(4-) + Carboxybiotin-carboxyl-carrier protein ⇌ malonyl-CoA(5-) + Holo-[carboxylase]  (intracellular)
   Genes: PMT0032 or PMT0534 or PMT1229 or PMT1588

10. biotin-carboxyl-carrier-protein:carbon-dioxide ligase (ADP-forming), EC 6.3.4.14
   ATP + bicarbonate + Holo-[carboxylase] ⇌ Carboxybiotin-carboxyl-carrier protein + ADP + phosphate  (intracellular)
   Genes: PMT1588 or PMT0032 or PMT0534 or PMT1229

11. 2-Oxoglutarate dehydrogenase complex, EC 1.2.1.52, 1.2.4.2, 1.8.1.4, 2.3.1.61
   CoA + 2-oxoglutarate + NAD(+) ⇌ NADH(2-) + CO(2) + succinyl-CoA(5-)  (intracellular)
   Genes: PMT0335

12. RXN-13158.c, EC 1.1.1.85
   NAD(+) + (2R,3S)-3-isopropylmalate(2-) ⇌ NADH(2-) + CO(2) + 4-methyl-2-oxopentanoate  (intracellular)
   Genes: PMT0531

13. 2-Propyn-1-al:NAD+ oxidoreductase, EC 1.2.1.3
   H2O + prop-2-ynal + NAD(+) ⇌ 2 H(+) + NADH(2-) + propynoate  (intracellular)
   Genes: PMT0191

14. L-Histidinol:NAD+ oxidoreductase, EC 1.1.1.23
   3 H(+) + 2 NADH(2-) + L-histidine zwitterion ⇌ L-histidinol(1+) + H2O + 2 NAD(+)  (intracellular)
   Genes: PMT1510

15. 3-isopropylmalate dehydratase, EC 4.2.1.33
   (2S)-2-isopropylmalate(2-) ⇌ (2R,3S)-3-isopropylmalate(2-)  (intracellular)
   Genes: PMT1844 or PMT1843

16. BIOMASS_REACTION
   glycine + L-tyrosine zwitterion + L-aspartate(1-) + L-lysinium(1+) + L-threonine zwitterion + L-isoleucine zwitterion + L-leucine zwitterion + L-valine zwitterion + L-argininium(1+) + L-asparagine zwitterion + glutamate(1-) + L-glutamine zwitterion + L-proline + L-histidine zwitterion + L-alanine zwitterion + L-serine + L-cysteine zwitterion + L-methionine zwitterion + L-phenylalanine + L-tryptophan zwitterion + AMP + GMP(3-) + CMP + UMP(2-) + dAMP + dGMP(2-) + dCMP(2-) + dTMP + glycogen + ATP → ADP + phosphate + biomass  (biomass)

17. R07465
   2-iminoacetate + C15815 + L-tyrosine zwitterion ⇌ 4-methyl-5-(2-phosphonatooxyethyl)thiazole(2-)  (intracellular)
   Genes: PMT0052

18. R07464
   4-methyl-5-(2-phosphonatooxyethyl)thiazole(2-) ⇌ C15815 + 1-deoxy-D-xylulose 5-phosphate(2-) + L-tyrosine zwitterion  (intracellular)
   Genes: PMT0052